A KEGG organism pathway
Organism: Staphylococcus epidermidis ATCC 12228 (Prokaryotes > Bacteria > Bacilli > Staphylococcus)
Derived from the reference map by orthology, which does not show that the pathway is active here.

Reaction sequence 1 (genes listed for only part of it):
(1) Pyruvate => (R)-2-Methylmalate. Reaction R07399. No gene is listed for this step.
(2) (R)-2-Methylmalate <=> 2-Methylmaleate. (R)-2-Methylmalate <=> 2-Methylmaleate + H2O (R03896, EC 4.2.1.35). Catalysed by 3-isopropylmalate/(R)-2-methylmalate dehydratase large subunit: SE_1660; 3-isopropylmalate/(R)-2-methylmalate dehydratase small subunit: SE_1661.
(3) 2-Methylmaleate <=> D-erythro-3-Methylmalate. 2-Methylmaleate + H2O <=> D-erythro-3-Methylmalate (R03898, EC 4.2.1.35). Catalysed by 3-isopropylmalate/(R)-2-methylmalate dehydratase large subunit: SE_1660; 3-isopropylmalate/(R)-2-methylmalate dehydratase small subunit: SE_1661.
(4) D-erythro-3-Methylmalate <=> 2-Oxobutanoate. 2-Oxobutanoate + CO2 + NADH + H+ <=> D-erythro-3-Methylmalate + NAD+ (R00994, EC 1.1.1.85). Catalysed by 3-isopropylmalate dehydrogenase: SE_1659.

Further reactions:
- Pyruvate => (S)-2-Acetolactate. (S)-2-Acetolactate + CO2 <=> 2 Pyruvate (R00226, EC 2.2.1.6). Catalysed by acetolactate synthase I/II/III large subunit: SE_1655, SE_2144; acetolactate synthase I/III small subunit: SE_1656.
- (S)-2-Acetolactate => (R)-Acetoin. (S)-2-Acetolactate <=> (R)-Acetoin + CO2 (R02948, EC 4.1.1.5). Catalysed by acetolactate decarboxylase: SE_2143.
- Itaconate <=> Itaconyl-CoA. ATP + Itaconate + CoA <=> ADP + Orthophosphate + Itaconyl-CoA (R02404, EC 6.2.1.5). Catalysed by succinyl-CoA synthetase alpha subunit: SE_0924; succinyl-CoA synthetase beta subunit: SE_0923.

Compounds on the reference map, across all species:
Pyruvate; Acetyl-CoA; L-Glutamate; 2-Oxoglutarate; Acetate; Glyoxylate; Propanoyl-CoA; 2-Oxobutanoate; cis-Aconitate; Itaconate; Itaconyl-CoA; 4-Methylene-L-glutamate; (R)-Acetoin; (3S)-Citramalyl-CoA; 4-Methylene-L-glutamine; Mesaconate; 2-Methylmaleate; trans-Aconitate; (R)-2-Methylmalate; (S)-2-Methylmalate; 2-Hydroxyglutarate; Propanoyl phosphate; L-threo-3-Methylaspartate; (S)-2-Acetolactate; L-erythro-3-Methylmalyl-CoA; 2-Methylfumaryl-CoA; L-threo-3-Methylmalate; Methyloxaloacetate; D-threo-3-Methylmalate; D-erythro-3-Methylmalate; Parapyruvate; 4-Hydroxy-4-methylglutamate; 4-Methylene-2-oxoglutarate; 4-Methyl-L-glutamate; 2-Hydroxyparaconate

The pathway described above: C5-Branched dibasic acid metabolism - Staphylococcus epidermidis ATCC 12228
KEGG pathway sep00660
Class: Metabolism > Carbohydrate metabolism

Related pathways:
- Glycolysis / Gluconeogenesis; Citrate cycle (TCA cycle); Alanine, aspartate and glutamate metabolism; Valine, leucine and isoleucine biosynthesis; Pyruvate metabolism; Propanoate metabolism; Nicotinate and nicotinamide metabolism
